Pathway: Alanine, aspartate and glutamate metabolism - Bacillus subtilis BSn5
KEGG pathway bsn00250
Organism: Bacillus subtilis BSn5 (Prokaryotes > Bacteria > Bacilli > Bacillus)
The steps and any description are KEGG's general ones. This genome's genes are matched to them by orthology.
Only part of this genome's gene assignments is listed here.
Class: Metabolism > Amino acid metabolism

GABA (gamma-Aminobutyrate) shunt (module M00027, partly present):
1) L-Glutamate => 4-Aminobutanoate. Reaction R00261.
2) 4-Aminobutanoate <=> Succinate semialdehyde. 4-Aminobutanoate + 2-Oxoglutarate <=> Succinate semialdehyde + L-Glutamate (R01648, EC 2.6.1.19). Catalysed by 4-aminobutyrate aminotransferase / (S)-3-amino-2-methylpropionate transaminase / 5-aminovalerate transaminase: BSn5_13555.
3) Succinate semialdehyde => Succinate. Succinate semialdehyde + NAD+ + H2O <=> Succinate + NADH + H+ (R00713, EC 1.2.1.16). Catalysed by succinate-semialdehyde dehydrogenase / glutarate-semialdehyde dehydrogenase: BSn5_13560. Alternatively: Succinate semialdehyde + NADP+ + H2O <=> Succinate + NADPH + H+ (R00714, EC 1.2.1.16, 1.2.1.79). Catalysed by succinate-semialdehyde dehydrogenase / glutarate-semialdehyde dehydrogenase: BSn5_13560.

Further reactions:
  L-Glutamate <=> Ammonia + 2-Oxoglutarate. L-Glutamate + NAD+ + H2O <=> 2-Oxoglutarate + Ammonia + NADH + H+ (R00243, EC 1.4.1.2). Catalysed by glutamate dehydrogenase: BSn5_01970, BSn5_09890.
  L-Glutamate <=> Ammonia + 2-Oxoglutarate. L-Glutamate + NADP+ + H2O <=> 2-Oxoglutarate + Ammonia + NADPH + H+ (R00248, EC 1.4.1.13). Catalysed by glutamate synthase (NADPH) large chain: BSn5_00585; glutamate synthase (NADPH) small chain: gltD (BSn5_00580).
  L-Glutamine + 2-Oxoglutarate => L-Glutamate. 2 L-Glutamate + NADP+ <=> L-Glutamine + 2-Oxoglutarate + NADPH + H+ (R00114, EC 1.4.1.13). Catalysed by glutamate synthase (NADPH) large chain: BSn5_00585; glutamate synthase (NADPH) small chain: gltD.
  L-Glutamate => L-Glutamine. ATP + L-Glutamate + Ammonia <=> ADP + Orthophosphate + L-Glutamine (R00253, EC 6.3.1.2). Catalysed by glutamine synthetase: BSn5_20860.
  L-Glutamine => Ammonia + L-Glutamate. L-Glutamine + H2O <=> L-Glutamate + Ammonia (R00256, EC 3.5.1.2, 6.3.5.5). Catalysed by glutaminase: BSn5_12785, BSn5_19500; carbamoyl-phosphate synthase large subunit: carB (BSn5_17530), carB (BSn5_19865); carbamoyl-phosphate synthase small subunit: BSn5_17525, BSn5_19860; phosphoribosylformylglycinamidine synthase subunit PurQ / glutaminase: BSn5_15130.
  L-Glutamine => Carbamoyl phosphate. 2 ATP + L-Glutamine + HCO3- + H2O <=> 2 ADP + Orthophosphate + L-Glutamate + Carbamoyl phosphate (R00575, EC 6.3.5.5). Catalysed by carbamoyl-phosphate synthase large subunit: carB; carbamoyl-phosphate synthase small subunit: BSn5_17525, BSn5_19860.
  2-Oxoglutaramate => 2-Oxoglutarate. 2-Oxoglutaramate + H2O <=> 2-Oxoglutarate + Ammonia (R00269, EC 3.5.1.3). Catalysed by omega-amidase: BSn5_18830.
  L-Glutamine => D-Glucosamine 6-phosphate. L-Glutamine + D-Fructose 6-phosphate <=> L-Glutamate + D-Glucosamine 6-phosphate (R00768, EC 2.6.1.16). Catalysed by glutamine---fructose-6-phosphate transaminase (isomerizing): BSn5_12490.
  L-Glutamine => 5-Phosphoribosylamine. 5-Phosphoribosylamine + Diphosphate + L-Glutamate <=> L-Glutamine + 5-Phospho-alpha-D-ribose 1-diphosphate + H2O (R01072, EC 2.4.2.14). Catalysed by amidophosphoribosyltransferase: BSn5_15140.
  (S)-1-Pyrroline-5-carboxylate <=> L-Glutamate. (S)-1-Pyrroline-5-carboxylate + NAD+ + 2 H2O <=> L-Glutamate + NADH + H+ (R00707, EC 1.2.1.88). Catalysed by 1-pyrroline-5-carboxylate dehydrogenase: BSn5_09885, BSn5_13185.
  (S)-1-Pyrroline-5-carboxylate <=> L-Glutamate. (S)-1-Pyrroline-5-carboxylate + NADP+ + 2 H2O <=> L-Glutamate + NADPH + H+ (R00708, EC 1.2.1.88). Catalysed by 1-pyrroline-5-carboxylate dehydrogenase: BSn5_09885, BSn5_13185.
  Pyruvate => L-Alanine. L-Alanine + NAD+ + H2O <=> Pyruvate + Ammonia + NADH + H+ (R00396, EC 1.4.1.1). Catalysed by alanine dehydrogenase: BSn5_06855.
  2-Oxosuccinamate => Oxaloacetate. 2-Oxosuccinamate + H2O <=> Oxaloacetate + Ammonia (R00348, EC 3.5.1.3). Catalysed by omega-amidase: BSn5_18830.
  L-Aspartate <=> Oxaloacetate. L-Aspartate + 2-Oxoglutarate <=> Oxaloacetate + L-Glutamate (R00355, EC 2.6.1.1). Catalysed by aspartate aminotransferase: BSn5_01660; aspartate aminotransferase: BSn5_16665.
  L-Aspartate => Oxaloacetate. L-Aspartate + H2O + Oxygen <=> Oxaloacetate + Ammonia + Hydrogen peroxide (R00357, EC 1.4.3.16). Catalysed by L-aspartate oxidase: BSn5_04745.
  L-Asparagine => L-Aspartate. L-Asparagine + H2O <=> L-Aspartate + Ammonia (R00485, EC 3.5.1.1). Catalysed by L-asparaginase: BSn5_02305, BSn5_12925.
  L-Aspartate => Fumarate. L-Aspartate <=> Fumarate + Ammonia (R00490, EC 4.3.1.1). Catalysed by aspartate ammonia-lyase: BSn5_02300.
  L-Aspartate <=> L-Asparagine. ATP + L-Aspartate + L-Glutamine + H2O <=> AMP + Diphosphate + L-Asparagine + L-Glutamate (R00578, EC 6.3.5.4). Catalysed by asparagine synthase (glutamine-hydrolysing): BSn5_06115, BSn5_17285.
  L-Aspartate => N6-(1,2-Dicarboxyethyl)-AMP. GTP + IMP + L-Aspartate <=> GDP + Orthophosphate + N6-(1,2-Dicarboxyethyl)-AMP (R01135, EC 6.3.4.4). Catalysed by adenylosuccinate synthase: BSn5_11235.
  N6-(1,2-Dicarboxyethyl)-AMP => Fumarate. N6-(1,2-Dicarboxyethyl)-AMP <=> Fumarate + AMP (R01083, EC 4.3.2.2). Catalysed by adenylosuccinate lyase: BSn5_15115.
  L-Aspartate => N-Carbamoyl-L-aspartate. Carbamoyl phosphate + L-Aspartate <=> Orthophosphate + N-Carbamoyl-L-aspartate (R01397, EC 2.1.3.2). Catalysed by aspartate carbamoyltransferase catalytic subunit: pyrB (BSn5_19850).
  L-Aspartate => N-(L-Arginino)succinate. ATP + L-Citrulline + L-Aspartate <=> AMP + Diphosphate + N-(L-Arginino)succinate (R01954, EC 6.3.4.5). Catalysed by argininosuccinate synthase: BSn5_05565.
  N-(L-Arginino)succinate => Fumarate. N-(L-Arginino)succinate <=> Fumarate + L-Arginine (R01086, EC 4.3.2.1). Catalysed by argininosuccinate lyase: BSn5_05560.
